A KEGG organism pathway
Organism: Cutibacterium acnes KCOM 1861 (= ChDC B594) (Prokaryotes > Bacteria > Actinomycetota > Cutibacterium)
The steps and any description are KEGG's general ones. This genome's genes are matched to them by orthology.

## Genes
- RN83_06625: UDP-N-acetylmuramyl pentapeptide phosphotransferase [K02851; EC 2.7.8.33, 2.7.8.35]

The pathway described above: O-Antigen repeat unit biosynthesis - Cutibacterium acnes KCOM 1861 (= ChDC B594)
KEGG pathway cacn00542
Class: Metabolism > Glycan biosynthesis and metabolism
